Lysine biosynthesis in an organism or community that the file does not name
Subsystem of Klebsiella_1 (cgj-tang/MAMBO_MCMC_run), a genome-scale metabolic model of an organism or community that the file does not name. It holds 9 reactions and 9 genes.
The model file names no subsystems; reactions are grouped by the subsystem or pathway that their identifiers have in BiGG, VMH, KEGG or MetaCyc, so a group may be only a fragment of its pathway.

1. N-Succinyl-LL-2,6-diaminoheptanedioate amidohydrolase (rxn01973_c0), EC 3.5.1.18
   H2O + N-Succinyl-L-2,6-diaminopimelate <-> Succinate + LL-2,6-Diaminopimelate  (cytosol_0)
   Genes: kb|g.2716.peg.236

2. LL-2,6-Diaminoheptanedioate 2-epimerase (rxn01974_c0), EC 5.1.1.7
   LL-2,6-Diaminopimelate <-> meso-2,6-Diaminopimelate  (cytosol_0)
   Genes: (kb|g.2716.peg.1026) or (kb|g.2716.peg.4197)

3. UDP-N-acetylmuramoyl-L-alanyl-D-glutamate:meso-2,6- (rxn02011_c0), EC 6.3.2.13
   ATP + meso-2,6-Diaminopimelate + UDP-N-acetylmuramoyl-L-alanyl-D-glutamate -> ADP + Phosphate + H+ + UDP-N-acetylmuramoyl-L-alanyl-D-gamma-glutamyl-meso-2-6-diaminopimelate  (cytosol_0)
   Genes: kb|g.2716.peg.3168

4. UDP-N-acetylmuramoyl-L-alanyl-D-glutamyl-meso-2,6- (rxn03164_c0), EC 6.3.2.10, 6.3.2.15
   ATP + Ala-Ala + UDP-N-acetylmuramoyl-L-alanyl-D-gamma-glutamyl-meso-2-6-diaminopimelate -> ADP + Phosphate + H+ + UDP-N-acetylmuramoyl-L-alanyl-D-glutamyl-6-carboxy-L-lysyl-D-alanyl- D-alanine  (cytosol_0)
   Genes: kb|g.2716.peg.3653

5. meso-2,6-Diaminoheptanedioate carboxy-lyase (rxn00313_c0), EC 4.1.1.20
   H+ + meso-2,6-Diaminopimelate <-> CO2 + L-Lysine  (cytosol_0)
   Genes: kb|g.2716.peg.4873

6. 2-Hydroxybutane-1,2,4-tricarboxylate 2-oxoglutarate-lyase (rxn00202_c0), EC 2.3.3.14, 4.1.3.21
   H2O + Acetyl-CoA + 2-Oxoglutarate -> CoA + H+ + Homocitrate  (cytosol_0)
   Genes: kb|g.2716.peg.339

7. N-Succinyl-L-2,6-diaminoheptanedioate:2-ocoglytarate (rxn03087_c0), EC 2.6.1.17
   2-Oxoglutarate + N-Succinyl-L-2,6-diaminopimelate <-> L-Glutamate + N-Succinyl-L-2-amino-6-oxopimelate  (cytosol_0)
   Genes: kb|g.2716.peg.2185

8. Succinyl-CoA:2,3,4,5-tetrahydropyridine-2,6-dicarboxylate (rxn03031_c0), EC 2.3.1.117
   CoA + N-Succinyl-L-2-amino-6-oxopimelate -> H2O + Succinyl-CoA + tetrahydrodipicolinate  (cytosol_0)
   Genes: kb|g.2716.peg.3642

9. rxn03012 (rxn03012_c0), EC 3.5.99.-
   L-2-Amino-6-oxopimelate -> H2O + H+ + tetrahydrodipicolinate  (cytosol_0)
   Genes: unknown gene

Genes: kb|g.2716.peg.3653, kb|g.2716.peg.1026, kb|g.2716.peg.4197, kb|g.2716.peg.236, kb|g.2716.peg.3168, kb|g.2716.peg.4873, kb|g.2716.peg.339, kb|g.2716.peg.3642, kb|g.2716.peg.2185